# Sulfur cycle - Chitinirhabdus sediminis
KEGG pathway cses01320
Organism: Chitinirhabdus sediminis (Prokaryotes > Bacteria > Betaproteobacteria > Chitinirhabdus)
The steps and any description are KEGG's general ones. This genome's genes are matched to them by orthology.
Only part of this genome's gene assignments is listed here.
Class: Pathway map

## Reactions
* Sulfate => Adenylyl sulfate. ATP + Sulfate <=> Diphosphate + Adenylyl sulfate (R00529, EC 2.7.7.4). Catalysed by sulfate adenylyltransferase subunit 2: cysD (ACTSKR_01720).
